Path2Models BMID000000140985: D-Glutamine and D-glutamate metabolism
Organism: Sorangium cellulosum (strain So ce56)
6 reactions and 12 genes.
The model assigns no subsystems; reactions are grouped by the KEGG pathway of their KEGG reaction, so a group may be only a fragment of its pathway. Arrows are two-way because the pipeline did not curate directions.

- H(+) + ADP + phosphate + UDP-N-acetylmuramoyl-L-alanyl-D-glutamate(4-) <=> UDP-N-acetylmuramoyl-L-alaninate(3-) + ATP + D-glutamate in the intracellular. UDP-N-acetylmuramoyl-L-alanine:D-glutamate ligase(ADP-forming) (EC 6.3.2.9), encoded by sce1662. KEGG R02783.
- L-glutamate <=> D-glutamate in the intracellular. glutamate racemase (EC 5.1.1.3), encoded by sce4844. KEGG R00260.
- H(+) + UDP-N-acetylmuramoyl-L-alaninate(3-) + ADP + phosphate <=> ATP + L-alanine zwitterion + UDP-N-acetyl-alpha-D-muramate in the intracellular. UDP-N-acetylmuramate:L-alanine ligase (ADP-forming) (EC 6.3.2.8), encoded by sce1665. KEGG R03193.
- H2O + L-glutamine zwitterion <=> NH4(+) + L-glutamate in the intracellular. L-Glutamine amidohydrolase (EC 1.4.1.13, 1.4.7.1, 3.5.1.2, 3.5.1.38, 4.3.3.6, 6.3.5.4, 6.3.5.5), encoded by sce3953 or sce7210. KEGG R00256.
- H2O + NAD(+) + L-glutamate <=> H(+) + NADH(2-) + NH4(+) + 2-oxoglutarate in the intracellular. L-glutamate:NAD+ oxidoreductase (deaminating) (EC 1.4.1.2, 1.4.1.3, 1.4.1.4), encoded by sce4305 or sce6195 or sce9109 or sce4477 or sce5060 or sce5061 or sce6398. KEGG R00243.
- H2O + NADP(+) + L-glutamate <=> H(+) + NH4(+) + 2-oxoglutarate + NADPH in the intracellular. L-Glutamate:NADP+ oxidoreductase (deaminating) (EC 1.4.1.13, 1.4.1.2, 1.4.1.3, 1.4.1.4), encoded by sce4305 or sce6195 or sce9109 or sce4477 or sce5060 or sce5061 or sce6398. KEGG R00248.

Genes: sce4305, sce6195, sce9109, sce4477, sce5060, sce5061, sce6398, sce1665, sce1662, sce4844, sce3953, sce7210